Glycerophospholipid metabolism in Homo sapiens (part 1 of 2)
Subsystem of GeneralModelUpdatedV2 (HelikarLab/COMO), a genome-scale metabolic model of Homo sapiens. It holds 165 reactions and 120 genes.

reaction | equation | compartment | EC | gene rule | PMID
ACHEe: Acetylcholinesterase | H2O + Acetylcholine → H+ + Acetate + Choline | extracellular space | 3.1.1.7 | ACHE | 11283752, 1517212
CHATn: Choline O-Acetyltransferase | Acetyl Coenzyme A + Choline ⇌ Acetylcholine + CoA | nucleus | 2.3.1.6 | CHAT | 10861222
DAGKn_hs: Diacylglycerol Phosphate Kinase (Homo Sapiens) | ATP + Diglyceride → H+ + ADP + Phosphatidate | nucleus | 2.7.1.107 | DGKZ or DGKI | -
GLYKm: Glycerol Kinase | ATP + Glycerol → H+ + ADP + Glycerol 3-Phosphate | mitochondrion | 2.7.1.30 | GK or GK2 or GK3 | 7987308
r0202m: Mitochondrial Glycerol-3-Phosphate-Dehydrogenase | NAD+ + Glycerol 3-Phosphate → H+ + NADH + Dihydroxyacetone Phosphate | mitochondrion | - | - | 8549872
HMR_0582: CDP-Diacylglycerol-Glycerol-3-Phosphate 3-Phosphatidyltransferase | Cytidine-5'-Diphosphate-Diacylglycerol + Glycerol 3-Phosphate → H+ + Cytidine 5'-Monophosphate + Phosphatidyl Glycerol Phosphate | mitochondrion | 2.7.8.5 | PGS1 | 10799718, 12531542, 566612
PGPP_hsc: Transport of Phosphatidyl Glycerol Phosphate, Mitochondrial | H2O + Phosphatidyl Glycerol Phosphate → Orthophosphate + Phosphatidylglycerol | mitochondrion | 3.2.1.18 | - | 22041191
HMR_0586: CDP-Diacylglycerol:Phosphatidylglycerol 3-Phosphatidyltransferase | Cytidine-5'-Diphosphate-Diacylglycerol + Phosphatidylglycerol → H+ + Cytidine 5'-Monophosphate + Cardiolipin | mitochondrion | 2.7.8.- | CRLS1 | 10799718, 12531542, 1550861, 566612, 7833797
PAFHe: Platelet-Activating Factor Acetylhydrolase | H2O + 1-Alkyl 2-Acteylglycerol 3-Phosphocholine → H+ + Acetate + 1-Alkyl 2-Lysoglycerol 3-Phosphocholine | extracellular space | 3.1.1.47 | PLA2G7 | 8675689
PCHOLPg_hs: Choline Phosphatase | H2O + Phosphatidylcholine → H+ + Choline + Phosphatidate | Golgi apparatus | 3.1.4.4 | PLD1 | 11481335, 8530346
PETOHMr_hs: Phosphatidylethanolamine N-Methyltransferase | 3 S-Adenosyl-L-Methionine + Phosphatidylethanolamine → 3 S-Adenosyl-L-Homocysteine + 3 H+ + Phosphatidylcholine | endoplasmic reticulum | 2.1.1.17 | PEMT | 9989271
PCHOLPr_hs: Choline Phosphatase | H2O + Phosphatidylcholine → H+ + Choline + Phosphatidate | endoplasmic reticulum | 3.1.4.4 | PLD1 | 11481335, 8530346
PSDm_hs: Phosphatidylserine Decarboxylase | H+ + Phosphatidylserine → CO2 + Phosphatidylethanolamine | mitochondrion | 4.1.1.65 | PISD | 15052331, 9370338
PETOHMm_hs: Phosphatidylethanolamine N-Methyltransferase | 3 S-Adenosyl-L-Methionine + Phosphatidylethanolamine → 3 H+ + 3 S-Adenosyl-L-Homocysteine + Phosphatidylcholine | mitochondrion | 2.1.1.17 | PEMT | 9989271
PCHOLPm_hs: Choline Phosphatase | H2O + Phosphatidylcholine → H+ + Phosphatidate + Choline | mitochondrion | 3.1.4.4 | PLD1 | 11481335, 8530346
CDSm: Phosphatidate Cytidylyltransferase | H+ + Phosphatidate + Cytidine-5'-Triphosphate → Diphosphate + Cytidine-5'-Diphosphate-Diacylglycerol | mitochondrion | 2.7.7.41 | CDS1 or CDS2 | -
RE3267E: Diacylglycerol Cholinephosphotransferase | Cytidine-5'-Diphosphate-Ethanolamine + 1,2-Diacyl-Sn-Glycerol (Didodecanoyl, N-C12:0) → H+ + Cytidine 5'-Monophosphate + Phosphatidylethanolamine | extracellular space | 2.7.8.2 | - | 10191259, 12221122
MAGLINL_HSe: Lipase, Extracellular, Formation of 1-Linoleoylglycerol | H2O + Diglyceride → H+ + R Total + 1-Linoleoylglycerol | extracellular space | 3.1.1.3 | LPL or CEL | 11717312
MAGOLE_HSe: Lipase, Extracellular, Formation of 1-Oleoylglycerol | H2O + Diglyceride → H+ + R Total + 1-Oleoylglycerol | extracellular space | 3.1.1.3 | LPL or CEL | 11717312
LPS5e: Lipase, Extracellular, Formation of 1-Palmitoylglycerol | H2O + Diglyceride → H+ + R Total + 1-Palmitoylglycerol | extracellular space | 3.1.1.3 | LPL or CEL | 11717312
LPS6e: Lipase, Extracellular, Formation of 1-Stearoylglycerol | H2O + Diglyceride → H+ + R Total + 1-Stearoylglycerol | extracellular space | 3.1.1.3 | LPL or CEL | 11717312
LPS7e: Lipase, Extracellular, Formation of 1-Linoleoylglycerol | H2O + Diglyceride → H+ + R Total + 1-Arachidonoyl Glycerol | extracellular space | 3.1.1.3 | LPL or CEL | 11717312
ARACHETH: Formation of O-Arachidonoyl Ethanolamine | H2O + 1-Arachidonoyl-Sn-Glycero-3-Phosphoethanolamine → H+ + Phosphatidate + O-Arachidonoyl Ethanolamine | extracellular space | 3.1.2.2 | PLD1 or PLD2 | 19126434
DIDECAETH: Formation of C12:0-Ethanolamide | H2O + 1-Didecanoylglycerophosphoethanolamine (C12:0 Pe) → Phosphatidate + C12:0-Ethanolamide, Didecanoyl Ethanolamide | extracellular space | - | PLD1 or PLD2 | 19126434
DIHOLINETH: Formation of Dihomo-Gamma-Linolenoyl Ethanolamide | H2O + 1-Dihomo-Linolenoylglycerophosphoethanolamine (20:3, Delta 8, 11, 14) → Phosphatidate + Dihomo-Gamma-Linolenoyl Ethanolamide | extracellular space | - | PLD1 or PLD2 | 19126434
DOCOHEXETHc: Formation of Docosahexaenoyl Ethanolamide | H2O + 1-Docosahexenoylglyceroethanolamine (Delta 4, 7, 10, 13, 16, 19), Lpe (22:6) → Phosphatidate + Docosahexaenoyl Ethanolamide | extracellular space | - | PLD1 or PLD2 | 19126434
DOCTETETH: Formation of Docosatetraenoyl Ethanolamide (22:4, Delta 7, 10, 13, 16) | H2O + 1-Docosatetraenoyglycerophosphoethanolamine (22:4, Delta 7, 10, 13, 16) → Phosphatidate + Docosatetraenoyl Ethanolamide (22:4, Delta 7, 10, 13, 16) | extracellular space | - | PLD1 or PLD2 | 19126434
HEPDECETH: Formation of Heptadecanoyl Thanolamide (C17:0) | H2O + 1-Pentadecanoylglycerophosphoethanolamine (C15:0 Pe) → Phosphatidate + Heptadecanoyl Thanolamide (C17:0) | extracellular space | - | PLD1 or PLD2 | 19126434
HEXDECEETH: Formation of C16:1-Ethanolamide | H2O + 1-Hexadecenoylglycerophosphoethanolamine (C16:1 Pe, Delta 9) → Phosphatidate + Hexadecenoyl Ethanolamide, C16:1-Ethanolamide (Delta 9) | extracellular space | - | PLD1 or PLD2 | 19126434
OLEETH: Formation of Oleoyl Ethanolamide | H2O + 1-Oleoylglycerophosphoethanolamine (Delta 9) → Phosphatidate + Oleoyl Ethanolamide | extracellular space | - | PLD1 or PLD2 | 19126434
PELINETH: Formation of Linoleoyl Ethanolamide | H2O + 1-Linoleoylglycerophosphoethanolamine (Delta 9,12) → Phosphatidate + Linoleoyl Ethanolamide | extracellular space | - | PLD1 or PLD2 | 19126434
PENDECAETH: Formation of Pentadecanoyl Thanolamide (C15:0) | H2O + 1-Pentadecanoylglycerophosphoethanolamine (C15:0 Pe) → Phosphatidate + Pentadecanoyl Thanolamide (C15:0) | extracellular space | - | PLD1 or PLD2 | 19126434
PEPALM: Formation of Palmitoylethanolamide | H2O + 1-Palmitoylglycerophosphoethanolamine → Phosphatidate + Palmitoylethanolamide | extracellular space | - | PLD1 or PLD2 | 19126434
STEETH: Formation of Stearoyl Ethanolamide | H2O + 1-Stearoylglycerophosphoethanolamine → Phosphatidate + Stearoyl Ethanolamide | extracellular space | - | PLD1 or PLD2 | 19126434
TETDECAETH: Formation of C14:0-Ethanolamide | H2O + 1-Didecanoylglycerophosphoethanolamine (C12:0 Pe) → Phosphatidate + C14:0-Ethanolamide, Tetradecanoyl Ethanolamide | extracellular space | - | PLD1 or PLD2 | 19126434
TRIDECETH: Formation of C13:0-Ethanolamide | H2O + 1-Tridecanoylglycerophosphoethanolamine (C13:0 Pe) → Phosphatidate + Tridecanoyl Thanolamide (C13:0) | extracellular space | - | PLD1 or PLD2 | 19126434
AGPAT4: 1-Acylglycerol-3-Phosphate O-Acyltransferase 1 (C18:2) | Lysophosphatidic Acid + Linoleic Coenzyme A → CoA + Phosphatidate | cytosol | - | - | 21749716
CDS: Phosphatidate Cytidylyltransferase | H+ + Phosphatidate + Cytidine-5'-Triphosphate → Diphosphate + Cytidine-5'-Diphosphate-Diacylglycerol | cytosol | 2.7.7.41 | CDS1 or CDS2 | -
CDIPTr: Phosphatidylinositol Synthase (Homo Sapiens) | Cytidine-5'-Diphosphate-Diacylglycerol + Myo-Inositol ⇌ H+ + Cytidine 5'-Monophosphate + 1-Phosphatidyl-1D-Myo-Inositol | cytosol | 2.7.8.11 | CDIPT | 2425833
PIK4: Phosphatidylinositol 4-Kinase | ATP + 1-Phosphatidyl-1D-Myo-Inositol → H+ + ADP + 1-Phosphatidyl-1D-Myo-Inositol 4-Phosphate | cytosol | 2.7.1.67 | PI4KB or PI4K2A or PI4KA | 12324459, 164238, 8662589
PI4P5K: Phosphatidylinositol 4-Phosphate 5-Kinase | ATP + 1-Phosphatidyl-1D-Myo-Inositol 4-Phosphate → H+ + ADP + Phosphatidylinositol 4,5-Bisphosphate | cytosol | 2.7.1.68 | PIKFYVE or PIP4K2B or PIP4K2C or PIP5K1A or PIP5K1C or PIP5K1B or PIP4K2A | 164238, 7852364, 8841185, 8955136
PAILPALM_HSPLA2: Formation of 1-Palmitoylglycerophosphoinositol by Phospholipase A2 | H2O + 1-Phosphatidyl-1D-Myo-Inositol → H+ + R Total 2 Position + 1-Palmitoylglycerophosphoinositol | cytosol | 3.1.1.4 | PLA2G6 or PLA2G2A or PLA2G3 or PLA2G4A or PLA2G12A or PLA2G5 or PLA2G2F or PLA2G4B or PLA2G4E | 1464738
PAILAR_HSPLA2: Formation of 1-Arachidonoylglycerophosphoinositol by Phospholipase A2 | H2O + 1-Phosphatidyl-1D-Myo-Inositol → H+ + R Total 2 Position + 1-Arachidonoylglycerophosphoinositol | cytosol | 3.1.1.4 | PLA2G6 or PLA2G2A or PLA2G3 or PLA2G4A or PLA2G12A or PLA2G5 or PLA2G2F or PLA2G4B or PLA2G4E | 1464738
MYELIN_HSSYN: Formation of Myelin Sheath | 1-Phosphatidyl-1D-Myo-Inositol + Phosphatidylcholine + Phosphatidylethanolamine + Cholesterol + Phosphatidylserine + Sulfatide Galactocerebroside + Sphingomyelin → Myelin Sheath | cytosol | - | - | -
CLS_hs: Cardiolipin Synthase (Homo Sapiens) | Cytidine-5'-Diphosphate-Diacylglycerol + Phosphatidylglycerol → H+ + Cytidine 5'-Monophosphate + Cardiolipin | cytosol | 2.3.1.21 | CRLS1 | 10799718
PGPPT: Phosphatidyl-CMP: Glycerophosphate Phosphatidyltransferase | Cytidine-5'-Diphosphate-Diacylglycerol + Glycerol 3-Phosphate → H+ + Cytidine 5'-Monophosphate + Phosphatidyl Glycerol Phosphate | cytosol | 2.7.8.11 | PGS1 | 10799718
PGPP_hs: Phosphatidylglycerol Phosphate Phosphatase (Homo Sapiens) | H2O + Phosphatidyl Glycerol Phosphate → Orthophosphate + Phosphatidylglycerol | cytosol | 3.1.3.27 | PTPMT1 | 10799718
HMR_0002: Lipoprotein Lipase | H2O + Tags-Chylomicron-Pool → 1,2-Diacylglycerol-Chylomicron-Pool + Fatty-Acid-Chylomicron-Pool | extracellular space | 3.1.1.34 | LPL | -
HMR_0003: Triacylglycerol Lipase | H2O + 1,2-Diacylglycerol-Chylomicron-Pool → Fatty-Acid-Chylomicron-Pool + Monoacylglycerol-Chylomicron-Pool | extracellular space | 3.1.1.3 | PNPLA4 or LIPE or PNPLA3 or LIPG or AADAC or DAGLA or DAGLB or PNLIPRP2 or LIPC or CEL or PNLIP or PNPLA2 or LIPF or PNLIPRP1 or PNLIPRP3 | -
HMR_7755: ATP:Glycerone Phosphotransferase | ATP + Glycerone → H+ + ADP + Dihydroxyacetone Phosphate | extracellular space | 2.7.1.29 | TKFC | -
CEPTC: Choline Phosphotransferase | Cytidine-5'-Diphosphatecholine + Diglyceride → H+ + Cytidine 5'-Monophosphate + Phosphatidylcholine | cytosol | 2.7.8.11 | CEPT1 or CHPT1 | -
PCHOLP_hs: Choline Phosphatase | H2O + Phosphatidylcholine → H+ + Phosphatidate + Choline | cytosol | 3.1.4.4 | PLD2 or PLD1 | 9395408, 9582313
CHAT: Choline O-Acetyltransferase | Acetyl Coenzyme A + Choline ⇌ CoA + Acetylcholine | cytosol | 2.3.1.6 | CHAT | 10861222
HMR_0641: Acetylcholinesterase | H2O + Acetylcholine → H+ + Acetate + Choline | cytosol | 3.1.1.7, 3.1.1.8 | ACHE or BCHE | -
CHOLK: Choline Kinase | ATP + Choline → H+ + ADP + Choline Phosphate | cytosol | 2.7.1.32 | CHKB or CHKA | -
CHLP: Choline Phosphate Phosphatase | H2O + Choline Phosphate → Orthophosphate + Choline | cytosol | 3.1.3.75 | PHOSPHO1 | 15175005
PSSA1_hs: Phosphatidylserine Synthase Homo Sapiens | L-Serine + Phosphatidylcholine ⇌ Choline + Phosphatidylserine | cytosol | 2.7.8.8 | PTDSS1 | -
PSSA2_hs: Phosphatidylserine Synthase Homo Sapiens | L-Serine + Phosphatidylethanolamine ⇌ Ethanolamine + Phosphatidylserine | cytosol | 2.7.8.8 | PTDSS2 | -
ETHAK: Ethanolamine Kinase | ATP + Ethanolamine → H+ + ADP + Ethanolamine Phosphate | cytosol | 2.7.1.82 | CHKA or ETNK1 or ETNK2 or CHKB | -
ETHP: Ethanolamine Phosphate Phosphatase | H2O + Ethanolamine Phosphate → Orthophosphate + Ethanolamine | cytosol | 3.1.3.75 | PHOSPHO1 | 15175005
HMR_0647: Ethanolamine Ammonia-Lyase (Acetaldehyde-Forming) | Ethanolamine → Ammonium + Acetaldehyde | cytosol | 4.3.1.7 | - | -
PETHCT: Phosphoethanolamine Cytidyltransferase | H+ + Cytidine-5'-Triphosphate + Ethanolamine Phosphate → Diphosphate + Cytidine-5'-Diphosphate-Ethanolamine | cytosol | 2.7.7.14 | PCYT2 | -
CEPTE: Ethanolamine Phosphotransferase | Cytidine-5'-Diphosphate-Ethanolamine + Diglyceride → H+ + Cytidine 5'-Monophosphate + Phosphatidylethanolamine | cytosol | 2.7.8.1 | CEPT1 | -
PEOLE_HSPLA2: Formation of 1-Oleoylglycerophosphoethanolamine (Delta 9) by Phospholipase A2 | H2O + Phosphatidylethanolamine → H+ + R Total 2 Position + 1-Oleoylglycerophosphoethanolamine (Delta 9) | cytosol | 3.1.1.4 | PLA2G6 or PLA2G2A or PLA2G3 or PLA2G4A or PLA2G12A or PLA2G5 or PLA2G2F or PLA2G4B or PLA2G4E | 8171289
PEPALM_HSPLA2: Formation of 1-Palmitoylglycerophosphoethanolamine by Phospholipase A2 | H2O + Phosphatidylethanolamine → H+ + R Total 2 Position + 1-Palmitoylglycerophosphoethanolamine | cytosol | 3.1.1.4 | PLA2G6 or PLA2G2A or PLA2G3 or PLA2G4A or PLA2G12A or PLA2G5 or PLA2G2F or PLA2G4B or PLA2G4E | 19570538, 18220755
PE2LINL_HSPLA2: Formation of 2-Linoleoylglycerophosphoethanolamine by Phospholipase A2 | H2O + Phosphatidylethanolamine → H+ + R Total 2 Position + 2-Linoleoylglycerophosphoethanolamine | cytosol | 3.1.1.4 | PLA2G6 or PLA2G2A or PLA2G3 or PLA2G4A or PLA2G12A or PLA2G5 or PLA2G2F or PLA2G4B or PLA2G4E | 8171289
PEAR_HSPLA2: Formation of 1-Arachidonoyl-Sn-Glycero-3-Phosphoethanolamine by Phospholipase A2 | H2O + Phosphatidylethanolamine → H+ + R Total 2 Position + 1-Arachidonoyl-Sn-Glycero-3-Phosphoethanolamine | cytosol | 3.1.1.4 | PLA2G6 or PLA2G2A or PLA2G3 or PLA2G4A or PLA2G12A or PLA2G5 or PLA2G2F or PLA2G4B or PLA2G4E | 8171289
PE203_HSPLA2: Formation of 1-Eicosatrienoylglycerophosphoethanolamine (Delta 11, 14, 17), Lpe (20:3) by Phospholipase A2 | H2O + Phosphatidylethanolamine → H+ + R Total 2 Position + 1-Eicosatrienoylglycerophosphoethanolamine (Delta 11, 14, 17), Lpe (20:3) | cytosol | 3.1.1.4 | PLA2G6 or PLA2G2A or PLA2G3 or PLA2G4A or PLA2G12A or PLA2G5 or PLA2G2F or PLA2G4B or PLA2G4E | 8171289
PE226_HSPLA2: Formation of 1-Docosahexenoylglyceroethanolamine (Delta 4, 7, 10, 13, 16, 19), Lpe (22:6) by Phospholipase A2 | H2O + Phosphatidylethanolamine → H+ + R Total 2 Position + 1-Docosahexenoylglyceroethanolamine (Delta 4, 7, 10, 13, 16, 19), Lpe (22:6) | cytosol | 3.1.1.4 | PLA2G6 or PLA2G2A or PLA2G3 or PLA2G4A or PLA2G12A or PLA2G5 or PLA2G2F or PLA2G4B or PLA2G4E | 8171289
PE224_HSPLA2: Formation of 1-Docosatetraenoyglycerophosphoethanolamine (22:4, Delta 7, 10, 13, 16) by Phospholipase A2 | H2O + Phosphatidylethanolamine → H+ + R Total 2 Position + 1-Docosatetraenoyglycerophosphoethanolamine (22:4, Delta 7, 10, 13, 16) | cytosol | 3.1.1.4 | PLA2G6 or PLA2G2A or PLA2G3 or PLA2G4A or PLA2G12A or PLA2G5 or PLA2G2F or PLA2G4B or PLA2G4E | 8171289
PEDH203_HSPLA2: Formation of 1-Dihomo-Linolenoylglycerophosphoethanolamine (20:3, Delta 8, 11, 14) by Phospholipase A2 | H2O + Phosphatidylethanolamine → H+ + R Total 2 Position + 1-Dihomo-Linolenoylglycerophosphoethanolamine (20:3, Delta 8, 11, 14) | cytosol | 3.1.1.4 | PLA2G6 or PLA2G2A or PLA2G3 or PLA2G4A or PLA2G12A or PLA2G5 or PLA2G2F or PLA2G4B or PLA2G4E | 8171289
PEDH12_HSPLA2: Formation of 1-Didecanoylglycerophosphoethanolamine (C12:0 Pe) by Phospholipase A2 | H2O + Phosphatidylethanolamine → H+ + R Total 2 Position + 1-Didecanoylglycerophosphoethanolamine (C12:0 Pe) | cytosol | 3.1.1.4 | PLA2G6 or PLA2G2A or PLA2G3 or PLA2G4A or PLA2G12A or PLA2G5 or PLA2G2F or PLA2G4B or PLA2G4E | 8171289
PEDH14_HSPLA2: Formation of 1-Myristoylglycerophosphoethanolamine (C14:0 Pe) by Phospholipase A2 | H2O + Phosphatidylethanolamine → H+ + R Total 2 Position + 1-Myristoylglycerophosphoethanolamine (C14:0 Pe) | cytosol | 3.1.1.4 | PLA2G6 or PLA2G2A or PLA2G3 or PLA2G4A or PLA2G12A or PLA2G5 or PLA2G2F or PLA2G4B or PLA2G4E | 8171289
PEDH161_HSPLA2: Formation of 1-Hexadecenoylglycerophosphoethanolamine (C16:1 Pe, Delta 9) by Phospholipase A2 | H2O + Phosphatidylethanolamine → H+ + R Total 2 Position + 1-Hexadecenoylglycerophosphoethanolamine (C16:1 Pe, Delta 9) | cytosol | 3.1.1.4 | PLA2G6 or PLA2G2A or PLA2G3 or PLA2G4A or PLA2G12A or PLA2G5 or PLA2G2F or PLA2G4B or PLA2G4E | 8171289
PEDH13_HSPLA2: Formation of 1-Tridecanoylglycerophosphoethanolamine (C13:0 Pe) by Phospholipase A2 | H2O + Phosphatidylethanolamine → H+ + R Total 2 Position + 1-Tridecanoylglycerophosphoethanolamine (C13:0 Pe) | cytosol | 3.1.1.4 | PLA2G6 or PLA2G2A or PLA2G3 or PLA2G4A or PLA2G12A or PLA2G5 or PLA2G2F or PLA2G4B or PLA2G4E | 8171289
PEDH15_HSPLA2: Formation of 1-Pentadecanoylglycerophosphoethanolamine (C15:0 Pe) by Phospholipase A2 | H2O + Phosphatidylethanolamine → H+ + R Total 2 Position + 1-Pentadecanoylglycerophosphoethanolamine (C15:0 Pe) | cytosol | 3.1.1.4 | PLA2G6 or PLA2G2A or PLA2G3 or PLA2G4A or PLA2G12A or PLA2G5 or PLA2G2F or PLA2G4B or PLA2G4E | 8171289
PEDH17_HSPLA2: Formation of 1-Heptadecanoylglycerophosphoethanolamine (C17:0 Pe) by Phospholipase A2 | H2O + Phosphatidylethanolamine → H+ + R Total 2 Position + 1-Heptadecanoylglycerophosphoethanolamine (C17:0 Pe) | cytosol | 3.1.1.4 | PLA2G6 or PLA2G2A or PLA2G3 or PLA2G4A or PLA2G12A or PLA2G5 or PLA2G2F or PLA2G4B or PLA2G4E | 8171289
PELINL_HSPLA2: Formation of 1-Linoleoylglycerophosphoethanolamine (Delta 9, 12) by Phospholipase A2 | H2O + Phosphatidylethanolamine → H+ + R Total 2 Position + 1-Linoleoylglycerophosphoethanolamine (Delta 9,12) | cytosol | 3.1.1.4 | PLA2G6 or PLA2G2A or PLA2G3 or PLA2G4A or PLA2G12A or PLA2G5 or PLA2G2F or PLA2G4B or PLA2G4E | 8171289
HMR_0642: Phospholipase D | H2O + Phosphatidylethanolamine → H+ + Ethanolamine + Phosphatidate-Ld-Pe-Pool | cytosol | 3.1.4.4 | PLD1 or PLD3 or PLD2 or PLD4 | 1869526
HMR_0598: Phosphatidate Phosphatase | H2O + Phosphatidate-Ld-Pe-Pool → Orthophosphate + 1,2-Diacylglycerol-Ld-Pe-Pool | cytosol | 3.1.3.4 | PLPP1 or LPIN2 or PLPPR2 or PLPPR4 or PLPPR3 or LPIN3 or LPIN1 or PLPP2 or PLPP5 or PLPP3 or PLPP4 | 8403799, 9370313
HMR_0614: Ethanolaminephosphotransferase | Cytidine-5'-Diphosphate-Ethanolamine + 1,2-Diacylglycerol-Ld-Pe-Pool → H+ + Cytidine 5'-Monophosphate + Phosphatidylethanolamine | cytosol | 2.7.8.1 | CEPT1 or SELENOI | 17132865
HMR_0653: S-Adenosyl-L-Methionine:Phosphatidylethanolamine N-Methyltransferase | S-Adenosyl-L-Methionine + Phosphatidylethanolamine → 2 H+ + S-Adenosyl-L-Homocysteine + Pe-Nme-Ld-Pool | cytosol | 2.1.1.17 | PEMT | -
HMR_0654: S-Adenosyl-L-Methionine:Phosphatidyl-N-Methylethanolamine N-Methyltransferase | S-Adenosyl-L-Methionine + Pe-Nme-Ld-Pool → H+ + S-Adenosyl-L-Homocysteine + Phosphatidyl-N-Dimethylethanolamine | cytosol | 2.1.1.17 | PEMT | 12431977
HMR_0657: S-Adenosyl-L-Methionine:Phosphatidyl-N-Dimethylethanolamine N-Methyltransferase | S-Adenosyl-L-Methionine + Phosphatidyl-N-Dimethylethanolamine → S-Adenosyl-L-Homocysteine + Phosphatidylcholine | cytosol | 2.1.1.17 | PEMT | 12431977
r0480: S-Adenosyl-L-Methionine:Ethanolamine-Phosphate N-Methyltransferase | S-Adenosyl-L-Methionine + Ethanolamine Phosphate ⇌ H+ + S-Adenosyl-L-Homocysteine + N-Methylethanolaminium Phosphate | cytosol | 2.1.1.103 | - | 2403362
PLA2_2: Phospholipase A2 | H2O + Phosphatidylcholine → H+ + R Total 2 Position + 1-Acyl-Sn-Glycero-3-Phosphocholine | cytosol | 3.1.1.4 | PLA2G6 or PLA2G2A or PLA2G3 or PLA2G4A or PLA2G12A or PLA2G5 or PLA2G2F or PLA2G4B or PLA2G4E | 9272153, 9417066
LPASE: Lysophospholipase | H2O + 1-Acyl-Sn-Glycero-3-Phosphocholine → H+ + R Total + Glycerophosphocholine | cytosol | - | PLA2G4A or CLC or LGALS13 | 9430701
GPDDACHOL: Glycerophosphocholine Phosphodiesterase | H2O + Glycerophosphocholine → H+ + Choline + Glycerol 2-Phosphate | cytosol | 3.1.4.2 | GPCPD1 | 182119, 3829393
GPDDA1: Glycerophosphodiester Phosphodiesterase (Glycerophosphocholine) | H2O + Glycerophosphocholine → H+ + Choline + Glycerol 3-Phosphate | cytosol | 3.1.4.46 | - | -